# Pantothenate and CoA biosynthesis - Listeria monocytogenes SLCC2376 (serotype 4c)
KEGG pathway lmon00770
Organism: Listeria monocytogenes SLCC2376 (serotype 4c) (Prokaryotes > Bacteria > Bacilli > Listeria)
Projected from a reference pathway through KEGG orthologs, so not all of it need apply to this organism.
Class: Metabolism > Metabolism of cofactors and vitamins

## Pantothenate biosynthesis, valine/L-aspartate => pantothenate (module M00119, complete in this genome)
Step 1: L-Valine <=> 3-Methyl-2-oxobutanoic acid. L-Valine + 2-Oxoglutarate <=> 3-Methyl-2-oxobutanoic acid + L-Glutamate (R01214, EC 2.6.1.42). Catalysed by branched-chain amino acid aminotransferase: ilvE (LMOSLCC2376_0950).
Step 2: 3-Methyl-2-oxobutanoic acid => 2-Dehydropantoate. 5,10-Methylenetetrahydrofolate + 3-Methyl-2-oxobutanoic acid + H2O <=> Tetrahydrofolate + 2-Dehydropantoate (R01226, EC 2.1.2.11). Catalysed by 3-methyl-2-oxobutanoate hydroxymethyltransferase: panB (LMOSLCC2376_1864).
Step 3: 2-Dehydropantoate <=> (R)-Pantoate. (R)-Pantoate + NADP+ <=> 2-Dehydropantoate + NADPH + H+ (R02472, EC 1.1.1.169). Catalysed by 2-dehydropantoate 2-reductase: panE (LMOSLCC2376_1999).
Step 4: New starting compound: L-Aspartate => beta-Alanine. L-Aspartate <=> beta-Alanine + CO2 (R00489, EC 4.1.1.11). Catalysed by aspartate 1-decarboxylase: panD (LMOSLCC2376_1862).
Step 5: (R)-Pantoate + beta-Alanine => Pantothenate. ATP + (R)-Pantoate + beta-Alanine <=> AMP + Diphosphate + Pantothenate (R02473, EC 6.3.2.1). Catalysed by pantoate--beta-alanine ligase: panC (LMOSLCC2376_1863).

## Coenzyme A biosynthesis, pantothenate => CoA (module M00120, complete in this genome)
Step 1: Pantothenate => D-4'-Phosphopantothenate. ATP + Pantothenate <=> ADP + D-4'-Phosphopantothenate (R03018, EC 2.7.1.33). Catalysed by type I pantothenate kinase: coaA (LMOSLCC2376_0893); type III pantothenate kinase: LMOSLCC2376_0191.
Step 2: D-4'-Phosphopantothenate => (R)-4'-Phosphopantothenoyl-L-cysteine. CTP + D-4'-Phosphopantothenate + L-Cysteine <=> CMP + Diphosphate + (R)-4'-Phosphopantothenoyl-L-cysteine (R04231, EC 6.3.2.5). Catalysed by phosphopantothenoylcysteine decarboxylase / phosphopantothenate---cysteine ligase: coaBC (LMOSLCC2376_1786).
Step 3: (R)-4'-Phosphopantothenoyl-L-cysteine => Pantetheine 4'-phosphate. (R)-4'-Phosphopantothenoyl-L-cysteine <=> Pantetheine 4'-phosphate + CO2 (R03269, EC 4.1.1.36). Catalysed by phosphopantothenoylcysteine decarboxylase / phosphopantothenate---cysteine ligase: coaBC.
Step 4: Pantetheine 4'-phosphate <=> Dephospho-CoA. ATP + Pantetheine 4'-phosphate <=> Diphosphate + Dephospho-CoA (R03035, EC 2.7.7.3). Catalysed by pantetheine-phosphate adenylyltransferase: coaD (LMOSLCC2376_2006).
Step 5: Dephospho-CoA => CoA. ATP + Dephospho-CoA <=> ADP + CoA (R00130, EC 2.7.1.24). Catalysed by dephospho-CoA kinase: coaE (LMOSLCC2376_1519).

## Further reactions
* CoA + Apo-[acyl-carrier protein] => Acyl-carrier protein + Adenosine 3',5'-bisphosphate. CoA + Apo-[acyl-carrier protein] <=> Adenosine 3',5'-bisphosphate + Acyl-carrier protein (R01625, EC 2.7.8.7). Catalysed by holo-[acyl-carrier protein] synthase: acpS (LMOSLCC2376_0854).
* Pyruvate => (S)-2-Acetolactate. (S)-2-Acetolactate + CO2 <=> 2 Pyruvate (R00226, EC 2.2.1.6). Catalysed by acetolactate synthase I/II/III large subunit: ilvB (LMOSLCC2376_1939), alsS (LMOSLCC2376_1961); acetolactate synthase I/III small subunit: ilvN (LMOSLCC2376_1940).
* (S)-2-Acetolactate => (R)-2,3-Dihydroxy-3-methylbutanoate. (R)-2,3-Dihydroxy-3-methylbutanoate + NADP+ <=> (S)-2-Acetolactate + NADPH + H+ (R04439, EC 1.1.1.86). Catalysed by ketol-acid reductoisomerase: ilvC (LMOSLCC2376_1941).
* (R)-2,3-Dihydroxy-3-methylbutanoate => 3-Methyl-2-oxobutanoic acid. (R)-2,3-Dihydroxy-3-methylbutanoate <=> 3-Methyl-2-oxobutanoic acid + H2O (R04441, EC 4.2.1.9). Catalysed by dihydroxy-acid dehydratase: ilvD (LMOSLCC2376_1938).
* 3-Ureidopropionate => beta-Alanine. 3-Ureidopropionate + H2O <=> beta-Alanine + CO2 + Ammonia (R00905, EC 3.5.1.6). Catalysed by beta-ureidopropionase / N-carbamoyl-L-amino-acid hydrolase: argE (LMOSLCC2376_0516).
* Pantetheine => Pantetheine 4'-phosphate. ATP + Pantetheine <=> ADP + Pantetheine 4'-phosphate (R02971, EC 2.7.1.33). Catalysed by type I pantothenate kinase: coaA; type III pantothenate kinase: LMOSLCC2376_0191.
* N-((R)-Pantothenoyl)-L-cysteine => (R)-4'-Phosphopantothenoyl-L-cysteine. ATP + N-((R)-Pantothenoyl)-L-cysteine <=> ADP + (R)-4'-Phosphopantothenoyl-L-cysteine (R04391, EC 2.7.1.33). Catalysed by type I pantothenate kinase: coaA; type III pantothenate kinase: LMOSLCC2376_0191.

## Compounds on the reference map, across all species
CoA; Pyruvate; L-Aspartate; Adenosine 3',5'-bisphosphate; L-Cysteine; beta-Alanine; Uracil; 3-Methyl-2-oxobutanoic acid; L-Valine; Acyl-carrier protein; 5,6-Dihydrouracil; (R)-Pantoate; Spermine; Pantetheine; Pantothenate; Dephospho-CoA; 2-Dehydropantoate; (R)-4-Dehydropantoate; (R)-3,3-Dimethylmalate; Pantetheine 4'-phosphate; 3-Ureidopropionate; D-4'-Phosphopantothenate; Apo-[acyl-carrier protein]; N-((R)-Pantothenoyl)-L-cysteine; (R)-2,3-Dihydroxy-3-methylbutanoate; (R)-4'-Phosphopantothenoyl-L-cysteine; 3-Aminopropanal; Pantothenol; (S)-2-Acetolactate; (R)-4-Phosphopantoate

## Modules complete in this genome
* Valine/isoleucine biosynthesis, pyruvate => valine / 2-oxobutanoate => isoleucine (M00019)
* Pantothenate biosynthesis, valine/L-aspartate => pantothenate (M00119)
* Coenzyme A biosynthesis, pantothenate => CoA (M00120)

## Related pathways
* Glycolysis / Gluconeogenesis; Pyrimidine metabolism; Alanine, aspartate and glutamate metabolism; Cysteine and methionine metabolism; Arginine and proline metabolism; beta-Alanine metabolism; Propanoate metabolism
